Pathway: 2-Oxocarboxylic acid metabolism - Streptomyces glycanivorans
KEGG pathway sgly01210
Organism: Streptomyces glycanivorans (Prokaryotes > Bacteria > Actinomycetota > Streptomyces)
Derived from the reference map by orthology, which does not show that the pathway is active here.
Only part of this genome's gene assignments is listed here.
Class: Pathway map

2-Oxocarboxylic acids, also called 2-oxo acids and alpha-keto acids, are the most elementary set of metabolites that includes pyruvate (2-oxopropanoate), 2-oxobutanoate, oxaloacetate (2-oxosuccinate) and 2-oxoglutarate. This diagram illustrates the architecture of chain extension and modification reaction modules for 2-oxocarboxylic acids. The chain extension module RM001 is a tricarboxylic pathway where acetyl-CoA derived carbon is used to extend the chain length by one. The chain modification modules RM002 (including RM032) and RM033, together with a reductive amination step (RC00006 or RC00036), generate basic and branched-chain amino acids, respectively. The modification module RM030 is used in the biosynthesis of glucosinolates, a class of plant secondary metabolites, for conversion to oxime followed by addition of thio-glucose moiety. Furthermore, the chain extension from 2-oxoadipate to 2-oxosuberate is followed by coenzyme B biosynthesis in methonogenic archaea.

Valine/isoleucine biosynthesis, pyruvate => valine / 2-oxobutanoate => isoleucine (module M00019, complete in this genome)
Step 1: Pyruvate => (S)-2-Acetolactate. (S)-2-Acetolactate + CO2 <=> 2 Pyruvate (R00226, EC 2.2.1.6). Catalysed by acetolactate synthase I/II/III large subunit: P8A20_10600; acetolactate synthase I/III small subunit: ilvN (P8A20_10595).
Step 2: (S)-2-Acetolactate <=> 3-Hydroxy-3-methyl-2-oxobutanoic acid (R05071, EC 1.1.1.86). Catalysed by ketol-acid reductoisomerase: ilvC (P8A20_10590).
Step 3: 3-Hydroxy-3-methyl-2-oxobutanoic acid => (R)-2,3-Dihydroxy-3-methylbutanoate. (R)-2,3-Dihydroxy-3-methylbutanoate + NADP+ <=> 3-Hydroxy-3-methyl-2-oxobutanoic acid + NADPH + H+ (R04440, EC 1.1.1.86). Catalysed by ketol-acid reductoisomerase: ilvC.
Alternative to steps 2-3: (S)-2-Acetolactate => (R)-2,3-Dihydroxy-3-methylbutanoate. (R)-2,3-Dihydroxy-3-methylbutanoate + NADP+ <=> (S)-2-Acetolactate + NADPH + H+ (R04439, EC 1.1.1.86). Catalysed by ketol-acid reductoisomerase: ilvC.
Step 4: (R)-2,3-Dihydroxy-3-methylbutanoate => 3-Methyl-2-oxobutanoic acid. (R)-2,3-Dihydroxy-3-methylbutanoate <=> 3-Methyl-2-oxobutanoic acid + H2O (R04441, EC 4.2.1.9). Catalysed by dihydroxy-acid dehydratase: ilvD (P8A20_20045).
Step 5: 3-Methyl-2-oxobutanoic acid <=> L-Valine. L-Valine + 2-Oxoglutarate <=> 3-Methyl-2-oxobutanoic acid + L-Glutamate (R01214, EC 2.6.1.42). Catalysed by branched-chain amino acid aminotransferase: P8A20_10515, P8A20_30855.
Step 6: New starting compound: 2-Oxobutanoate => (S)-2-Aceto-2-hydroxybutanoate. Pyruvate + 2-Oxobutanoate <=> (S)-2-Aceto-2-hydroxybutanoate + CO2 (R08648, EC 2.2.1.6). Catalysed by acetolactate synthase I/II/III large subunit: P8A20_10600; acetolactate synthase I/III small subunit: ilvN.
Step 7: (S)-2-Aceto-2-hydroxybutanoate <=> (R)-3-Hydroxy-3-methyl-2-oxopentanoate (R05069, EC 1.1.1.86). Catalysed by ketol-acid reductoisomerase: ilvC.
Step 8: (R)-3-Hydroxy-3-methyl-2-oxopentanoate => (R)-2,3-Dihydroxy-3-methylpentanoate. (R)-2,3-Dihydroxy-3-methylpentanoate + NADP+ <=> (R)-3-Hydroxy-3-methyl-2-oxopentanoate + NADPH + H+ (R05068, EC 1.1.1.86). Catalysed by ketol-acid reductoisomerase: ilvC.
Step 9: (R)-2,3-Dihydroxy-3-methylpentanoate => (S)-3-Methyl-2-oxopentanoic acid. (R)-2,3-Dihydroxy-3-methylpentanoate <=> (S)-3-Methyl-2-oxopentanoic acid + H2O (R05070, EC 4.2.1.9). Catalysed by dihydroxy-acid dehydratase: ilvD.
Step 10: (S)-3-Methyl-2-oxopentanoic acid <=> L-Isoleucine. L-Isoleucine + 2-Oxoglutarate <=> (S)-3-Methyl-2-oxopentanoic acid + L-Glutamate (R02199, EC 2.6.1.42). Catalysed by branched-chain amino acid aminotransferase: P8A20_10515, P8A20_30855.

Citrate cycle, first carbon oxidation, oxaloacetate => 2-oxoglutarate (module M00010, complete in this genome)
Step 1: Oxaloacetate + Acetyl-CoA => Citrate. Citrate + CoA <=> Acetyl-CoA + H2O + Oxaloacetate (R00351, EC 2.3.3.1). Catalysed by citrate synthase: P8A20_08965, P8A20_23580.
Step 2: Citrate => Isocitrate. Citrate <=> cis-Aconitate + H2O (R01325, EC 4.2.1.3). Catalysed by aconitate hydratase A / 2-methylisocitrate dehydratase: acnA (P8A20_06910). Then: Isocitrate <=> cis-Aconitate + H2O (R01900, EC 4.2.1.3). Catalysed by aconitate hydratase A / 2-methylisocitrate dehydratase: acnA. Alternatively: Citrate <=> Isocitrate (R01324, EC 4.2.1.3). Catalysed by aconitate hydratase A / 2-methylisocitrate dehydratase: acnA.
Step 3: Isocitrate => 2-Oxoglutarate. Reaction R01899 then R00268 or R00267 or R00709.

Ornithine biosynthesis, glutamate => ornithine (module M00028, complete in this genome)
Step 1: L-Glutamate => N-Acetyl-L-glutamate. Reaction R00259.
Step 2: N-Acetyl-L-glutamate => N-Acetyl-L-glutamate 5-phosphate. ATP + N-Acetyl-L-glutamate <=> ADP + N-Acetyl-L-glutamate 5-phosphate (R02649, EC 2.7.2.8). Catalysed by acetylglutamate kinase: argB (P8A20_30660), argB (P8A20_35985).
Step 3: N-Acetyl-L-glutamate 5-phosphate => N-Acetyl-L-glutamate 5-semialdehyde. N-Acetyl-L-glutamate 5-semialdehyde + Orthophosphate + NADP+ <=> N-Acetyl-L-glutamate 5-phosphate + NADPH + H+ (R03443, EC 1.2.1.38). Catalysed by N-acetyl-gamma-glutamyl-phosphate reductase: argC (P8A20_30650).
Step 4: N-Acetyl-L-glutamate 5-semialdehyde => N-Acetylornithine. N-Acetylornithine + 2-Oxoglutarate <=> N-Acetyl-L-glutamate 5-semialdehyde + L-Glutamate (R02283, EC 2.6.1.11). Catalysed by acetylornithine/N-succinyldiaminopimelate aminotransferase: P8A20_30665.
Step 5: N-Acetylornithine => L-Ornithine. Reaction R00669 or R02282.

Leucine biosynthesis, 2-oxoisovalerate => 2-oxoisocaproate (module M00432, complete in this genome)
Step 1: 3-Methyl-2-oxobutanoic acid + Acetyl-CoA => alpha-Isopropylmalate. alpha-Isopropylmalate + CoA <=> Acetyl-CoA + 3-Methyl-2-oxobutanoic acid + H2O (R01213, EC 2.3.3.13). Catalysed by 2-isopropylmalate synthase: leuA (P8A20_08205), cimA (P8A20_10500), leuA (P8A20_24555).
Step 2: alpha-Isopropylmalate => (2R,3S)-3-Isopropylmalate. alpha-Isopropylmalate <=> 2-Isopropylmaleate + H2O (R03968, EC 4.2.1.33). Catalysed by 3-isopropylmalate/(R)-2-methylmalate dehydratase large subunit: leuC (P8A20_10125); 3-isopropylmalate/(R)-2-methylmalate dehydratase small subunit: leuD (P8A20_10120). Then: (2R,3S)-3-Isopropylmalate <=> 2-Isopropylmaleate + H2O (R04001, EC 4.2.1.33). Catalysed by 3-isopropylmalate/(R)-2-methylmalate dehydratase large subunit: leuC; 3-isopropylmalate/(R)-2-methylmalate dehydratase small subunit: leuD.
Step 3: (2R,3S)-3-Isopropylmalate => 4-Methyl-2-oxopentanoate. Reaction R04426 then R01652.

Further reactions
LysW-gamma-L-alpha-aminoadipyl 6-phosphate => LysW-gamma-L-alpha-aminoadipate 6-semialdehyde. LysW-gamma-L-alpha-aminoadipyl 6-phosphate + NADPH + H+ <=> LysW-gamma-L-alpha-aminoadipate 6-semialdehyde + NADP+ + Orthophosphate (R09777, EC 1.2.1.103). Catalysed by [amino group carrier protein]-6-phospho-L-2-aminoadipate/5-phospho-L-glutamate reductase: argC (P8A20_28275).
LysW-L-glutamyl 5-phosphate => LysW-L-glutamate 5-semialdehyde. LysW-L-glutamyl 5-phosphate + NADPH + H+ <=> LysW-L-glutamate 5-semialdehyde + NADP+ + Orthophosphate (R10931, EC 1.2.1.106). Catalysed by [amino group carrier protein]-6-phospho-L-2-aminoadipate/5-phospho-L-glutamate reductase: argC.
(R)-2-Methylmalate => 2-Methylmaleate. (R)-2-Methylmalate <=> 2-Methylmaleate + H2O (R03896, EC 4.2.1.35). Catalysed by 3-isopropylmalate/(R)-2-methylmalate dehydratase large subunit: leuC; 3-isopropylmalate/(R)-2-methylmalate dehydratase small subunit: leuD.
2-Methylmaleate => D-erythro-3-Methylmalate. 2-Methylmaleate + H2O <=> D-erythro-3-Methylmalate (R03898, EC 4.2.1.35). Catalysed by 3-isopropylmalate/(R)-2-methylmalate dehydratase large subunit: leuC; 3-isopropylmalate/(R)-2-methylmalate dehydratase small subunit: leuD.
L-Aspartate 4-semialdehyde => L-2,4-Diaminobutanoate. L-Glutamate + L-Aspartate 4-semialdehyde <=> 2-Oxoglutarate + L-2,4-Diaminobutanoate (R06977, EC 2.6.1.76). Catalysed by diaminobutyrate-2-oxoglutarate transaminase: P8A20_09155, ectB (P8A20_28515), ectB (P8A20_32950).
2-Oxoglutarate <=> L-Glutamate. L-Alanine + 2-Oxoglutarate <=> Pyruvate + L-Glutamate (R00258, EC 2.6.1.2). Catalysed by alanine-synthesizing transaminase: P8A20_13125, P8A20_27855.
Links 2-Oxoglutarate + L-Phenylalanine and L-Glutamate + Phenylpyruvate. L-Phenylalanine + 2-Oxoglutarate <=> Phenylpyruvate + L-Glutamate (R00694, EC 2.6.1.1). Catalysed by aspartate aminotransferase: P8A20_14615, P8A20_28300.
Links 2-Oxoglutarate + L-Tyrosine and L-Glutamate + 3-(4-Hydroxyphenyl)pyruvate. L-Tyrosine + 2-Oxoglutarate <=> 3-(4-Hydroxyphenyl)pyruvate + L-Glutamate (R00734, EC 2.6.1.1). Catalysed by aspartate aminotransferase: P8A20_14615, P8A20_28300.
2-Oxoglutarate => Succinyl-CoA. 2-Oxoglutarate + CoA + NAD+ <=> Succinyl-CoA + CO2 + NADH + H+ (R08549, EC 1.2.1.105). Catalysed by dihydrolipoyl dehydrogenase: lpdA (P8A20_26845); multifunctional 2-oxoglutarate metabolism enzyme: P8A20_11675.
2-Oxoadipate => Glutaryl-CoA. 2-Oxoadipate + CoA + NAD+ <=> Glutaryl-CoA + CO2 + NADH + H+ (R01933, EC 1.2.1.-). Catalysed by dihydrolipoyl dehydrogenase: lpdA.
Pyruvate => Acetyl-CoA. Pyruvate + CoA + NAD+ <=> Acetyl-CoA + CO2 + NADH + H+ (R00209, EC 1.2.1.104). Catalysed by pyruvate dehydrogenase E1 component: aceE (P8A20_25820), aceE (P8A20_26830); dihydrolipoyl dehydrogenase: lpdA; pyruvate dehydrogenase E2 component (dihydrolipoyllysine-residue acetyltransferase): sucB (P8A20_26840).
3-Methyl-2-oxobutanoic acid => 2-Methylpropanoyl-CoA. 3-Methyl-2-oxobutanoic acid + CoA + NAD+ <=> 2-Methylpropanoyl-CoA + CO2 + NADH + H+ (R01210, EC 1.2.1.25). Catalysed by 2-oxoisovalerate dehydrogenase E1 component subunit alpha: pdhA (P8A20_18395), pdhA (P8A20_18470); 2-oxoisovalerate dehydrogenase E1 component subunit beta: P8A20_18475; dihydrolipoyl dehydrogenase: lpdA.
2-Oxobutanoate <=> (S)-2-Aminobutanoate. (S)-2-Aminobutanoate + 2-Oxoglutarate <=> 2-Oxobutanoate + L-Glutamate (R10991, EC 2.6.1.42). Catalysed by branched-chain amino acid aminotransferase: P8A20_10515, P8A20_30855.
(S)-3-Methyl-2-oxopentanoic acid => (S)-2-Methylbutanoyl-CoA. (S)-3-Methyl-2-oxopentanoic acid + CoA + NAD+ <=> (S)-2-Methylbutanoyl-CoA + CO2 + NADH + H+ (R03171, EC 1.2.1.25). Catalysed by 2-oxoisovalerate dehydrogenase E1 component subunit alpha: pdhA; 2-oxoisovalerate dehydrogenase E1 component subunit beta: P8A20_18475; dihydrolipoyl dehydrogenase: lpdA.
Oxaloacetate <=> L-Aspartate. L-Aspartate + 2-Oxoglutarate <=> Oxaloacetate + L-Glutamate (R00355, EC 2.6.1.1). Catalysed by aspartate aminotransferase: P8A20_14615, P8A20_28300.
alpha-Isopropylmalate => (2R,3S)-3-Isopropylmalate. (2R,3S)-3-Isopropylmalate <=> alpha-Isopropylmalate (R10170, EC 4.2.1.33). Catalysed by 3-isopropylmalate/(R)-2-methylmalate dehydratase large subunit: leuC; 3-isopropylmalate/(R)-2-methylmalate dehydratase small subunit: leuD.
4-Methyl-2-oxopentanoate <=> L-Leucine. L-Leucine + 2-Oxoglutarate <=> 4-Methyl-2-oxopentanoate + L-Glutamate (R01090, EC 2.6.1.42). Catalysed by branched-chain amino acid aminotransferase: P8A20_10515, P8A20_30855.
4-Methyl-2-oxopentanoate => 3-Methylbutanoyl-CoA. 4-Methyl-2-oxopentanoate + CoA + NAD+ <=> 3-Methylbutanoyl-CoA + CO2 + NADH + H+ (R01651, EC 1.2.1.25). Catalysed by 2-oxoisovalerate dehydrogenase E1 component subunit alpha: pdhA; 2-oxoisovalerate dehydrogenase E1 component subunit beta: P8A20_18475; dihydrolipoyl dehydrogenase: lpdA.
2-(2'-Methylthio)ethylmalic acid <=> 3-(2'-Methylthio)ethylmalic acid (R08620, EC 4.2.1.170). Catalysed by 3-isopropylmalate/(R)-2-methylmalate dehydratase large subunit: leuC.
Links 2-Oxo-5-methylthiopentanoic acid and Homomethionine. 2-Oxo-5-methylthiopentanoic acid + L-Amino acid <=> Homomethionine + 2-Oxo acid (R08622, EC 2.6.1.-). Catalysed by branched-chain amino acid aminotransferase: P8A20_10515, P8A20_30855.
2-(3'-Methylthio)propylmalic acid <=> 3-(3'-Methylthio)propylmalic acid (R08624, EC 4.2.1.170). Catalysed by 3-isopropylmalate/(R)-2-methylmalate dehydratase large subunit: leuC.
Links 2-Oxo-6-methylthiohexanoic acid and Dihomomethionine. 2-Oxo-6-methylthiohexanoic acid + L-Amino acid <=> Dihomomethionine + 2-Oxo acid (R08626, EC 2.6.1.-). Catalysed by branched-chain amino acid aminotransferase: P8A20_10515, P8A20_30855.
2-(4'-Methylthio)butylmalic acid <=> 3-(4'-Methylthio)butylmalic acid (R08628, EC 4.2.1.170). Catalysed by 3-isopropylmalate/(R)-2-methylmalate dehydratase large subunit: leuC.
2-(5'-Methylthio)pentylmalic acid <=> 3-(5'-Methylthio)pentylmalic acid (R08634, EC 4.2.1.170). Catalysed by 3-isopropylmalate/(R)-2-methylmalate dehydratase large subunit: leuC.
2-(6'-Methylthio)hexylmalic acid <=> 3-(6'-Methylthio)hexylmalic acid (R08641, EC 4.2.1.170). Catalysed by 3-isopropylmalate/(R)-2-methylmalate dehydratase large subunit: leuC.
2-(7'-Methylthio)heptylmalic acid <=> 3-(7'-Methylthio)heptylmalic acid (R08645, EC 4.2.1.170). Catalysed by 3-isopropylmalate/(R)-2-methylmalate dehydratase large subunit: leuC.

Modules complete in this genome
Valine/isoleucine biosynthesis, pyruvate => valine / 2-oxobutanoate => isoleucine (M00019)
Ornithine biosynthesis, glutamate => ornithine (M00028)
Ectoine biosynthesis, aspartate => ectoine (M00033)
Citrate cycle, first carbon oxidation, oxaloacetate => 2-oxoglutarate (M00010)
Citrate cycle, second carbon oxidation, 2-oxoglutarate => oxaloacetate (M00011)
Leucine biosynthesis, 2-oxoisovalerate => 2-oxoisocaproate (M00432)
Pyruvate oxidation, pyruvate => acetyl-CoA (M00307)
